Organism: Bos taurus
Category: Metabolite Pathway / Metabolic
Propagated by homology from SMP0022177

Summary:
A triglyceride (TG, triacylglycerol, TAG, or triacylglyceride) is an ester derived from glycerol and three fatty acids. Triglycerides are the main constituents of body fat in humans and other animals, as well as vegetable fat. They are also present in the blood to enable the bidirectional transference of adipose fat and blood glucose from the liver, and are a major component of human skin oils. (Wikipedia) De novo biosynthesis of triglycerides is also known as the phosphatidic acid pathway, and it is mainly associated with the liver and adipose tissue. All membrane-localized enzymes are coloured dark green in the image. First, dihydroxyacetone phosphate (or glycerone phosphate) from glycolysis is used by the cytosolic enzyme glycerol-3-phosphate dehydrogenase [NAD(+)] to synthesize sn-glycerol 3-phosphate. Second, the mitochondrial outer membrane enzyme glycerol-3-phosphate acyltransferase esterifies an acyl-group to the sn-1 position of sn-glycerol 3-phosphate to form 1-acyl-sn-glycerol 3-phosphate (lysophosphatidic acid or LPA). The next three steps are localized to the endoplasmic reticulum membrane. The enzyme 1-acyl-sn-glycerol-3-phosphate acyltransferase converts LPA into phosphatidic acid (1,2-diacyl-sn-glycerol 3-phosphate) by esterifying an acyl-group to the sn-2 position of the glycerol backbone. Next, magnesium-dependent phosphatidate phosphatase catalyzes the conversion of phosphatidic acid into diacylglycerol. Last, the enzyme diacylglycerol O-acyltransferase synthesizes triacylglycerol from diacylglycerol and a fatty acyl-CoA.

References:
PMID 16305752, PMID 16276094, PMID 11860120, PMID 19393038, PMID 11827942, PMID 12077321

Pathway: De Novo Triacylglycerol Biosynthesis TG(18:1(9Z)/16:0/22:4(7Z,10Z,13Z,16Z)) (SMP0155018)